Propanoate metabolism in Thiolapillus brandeum
Subsystem of KBase model GCF_000828615.1, a genome-scale metabolic model of Thiolapillus brandeum. It holds 5 reactions and 4 genes.
The model file names no subsystems; reactions are grouped by the subsystem or pathway that their identifiers have in BiGG, VMH, KEGG or MetaCyc, so a group may be only a fragment of its pathway.

- PPi + Propionyladenylate -> ATP + Propionate in the cytosol. ATP:propanoate adenylyltransferase (EC 6.2.1.1, 6.2.1.17), encoded by TBH_RS05450.
- ATP + CoA + Propionate <-> ADP + Phosphate + Propionyl-CoA in the cytosol. Propanoate:CoA ligase (ADP-forming) (EC 6.2.1.13), encoded by TBH_RS05450.
- Phosphate + Propionyl-CoA <-> CoA + Propionyl phosphate in the cytosol. propanoyl-CoA:phosphate propanoyltransferase (EC 2.3.1.-, 2.3.1.222, 2.3.1.8), encoded by TBH_RS04295.
- ATP + Propionate <-> ADP + Propionyl phosphate in the cytosol. ATP:propanoate phosphotransferase (EC 2.7.2.1, 2.7.2.15), encoded by TBH_RS04290 and TBH_RS09130.
- CoA + Propionyladenylate -> AMP + H+ + Propionyl-CoA in the cytosol. Propionyladenylate:CoA propionyltransferase (EC 6.2.1.1, 6.2.1.17), encoded by TBH_RS05450.

Genes: TBH_RS04295, TBH_RS05450, TBH_RS04290, TBH_RS09130